One subsystem of Lactobacillus dextrinicus DSM 20335 (Tjmoutinho/Lactobacillus), a genome-scale metabolic model of Lapidilactobacillus dextrinicus DSM 20335: 38 reactions and 37 genes.
The model file names no subsystems; reactions are grouped by the subsystem or pathway that their identifiers have in BiGG, VMH, KEGG or MetaCyc, so a group may be only a fragment of its pathway.

- ATP + CMP + H+ <-> ADP + CDP in the cytosol. ATP:CMP phosphotransferase (EC 2.7.4.14, 2.7.4.25), encoded by 1423738_._3_._peg_._1366.
- CDP + trdrd -> H2O + dCDP + trdox in the cytosol. 2'-Deoxycytidine diphosphate:oxidized-thioredoxin 2'-oxidoreductase (EC 1.17.4.1), encoded by 1423738_._3_._peg_._446 and 1423738_._3_._peg_._447 and 1423738_._3_._peg_._449.
- ATP + H+ + dCMP <-> ADP + dCDP in the cytosol. ATP:dCMP phosphotransferase (EC 2.7.4.14, 2.7.4.25), encoded by 1423738_._3_._peg_._1366.
- NADPH + H+ + trdox <-> NADP + trdrd in the cytosol. NADPH:oxidized-thioredoxin oxidoreductase (EC 1.6.4.5, 1.8.1.9), encoded by 1423738_._3_._peg_._792 or 1423738_._3_._peg_._856.
- CTP + trdrd -> H2O + dCTP + trdox in the cytosol. 2'-Deoxyuridine 5'-triphosphate:oxydized-thioredoxin 2'-oxidoreductase (EC 1.17.4.2), encoded by 1423738_._3_._peg_._782.
- 2 H2O + dCTP <-> PPi + NH3 + H+ + dUMP in the cytosol. dCTP aminohydrolase (dUMP-forming) (EC 3.5.4.30), encoded by 1423738_._3_._peg_._1504.
- ATP + Deoxyuridine <-> ADP + H+ + dUMP in the cytosol. ATP:deoxyuridine 5'-phosphotransferase (EC 2.7.1.21), encoded by 1423738_._3_._peg_._584.
- ATP + H+ + dUMP <-> ADP + dUDP in the cytosol. ATP:dUMP phosphotransferase (EC 2.7.4.4, 2.7.4.9), encoded by 1423738_._3_._peg_._1004.
- 5-10-Methylenetetrahydrofolate + dUMP -> dTMP + Dihydrofolate in the cytosol. 5,10-Methylenetetrahydrofolate:dUMP C-methyltransferase (EC 2.1.1.45), encoded by 1423738_._3_._peg_._1373.
- ATP + Thymidine <-> ADP + H+ + dTMP in the cytosol. ATP:thymidine 5'-phosphotransferase (EC 2.7.1.21), encoded by 1423738_._3_._peg_._584.
- ATP + H+ + dTMP <-> ADP + dTDP in the cytosol. ATP:dTMP phosphotransferase (EC 2.7.4.12, 2.7.4.13, 2.7.4.9), encoded by 1423738_._3_._peg_._1312.
- UTP + trdrd -> H2O + dUTP + trdox in the cytosol. 2'-Deoxyuridine 5'-triphosphate:oxydized-thioredoxin 2'-oxidoreductase (EC 1.17.4.2), encoded by 1423738_._3_._peg_._782.
- H2O + dUTP -> PPi + 2 H+ + dUMP in the cytosol. dUTP nucleotidohydrolase (EC 3.6.1.19, 3.6.1.23), encoded by 1423738_._3_._peg_._1574 or 1423738_._3_._peg_._527.
- UDP + trdrd -> H2O + dUDP + trdox in the cytosol. 2'-Deoxyuridine 5'-diphosphate:oxidized-thioredoxin 2'-oxidoreductase (EC 1.17.4.1), encoded by 1423738_._3_._peg_._446 and 1423738_._3_._peg_._447 and 1423738_._3_._peg_._449.
- PRPP + Orotate -> PPi + H+ + Orotidylic acid in the cytosol. Orotidine-5'-phosphate:diphosphate phospho-alpha-D-ribosyl-transferase (EC 2.4.2.10), encoded by 1423738_._3_._peg_._511 or 1423738_._3_._peg_._880.
- H+ + Orotidylic acid -> CO2 + UMP in the cytosol. orotidine-5'-phosphate carboxy-lyase (UMP-forming) (EC 4.1.1.23), encoded by 1423738_._3_._peg_._510.
- GTP + Uridine <-> GDP + H+ + UMP in the cytosol. GTP:uridine 5'-phosphotransferase (EC 2.7.1.48), encoded by 1423738_._3_._peg_._971.
- ATP + H+ + UMP <-> ADP + UDP in the cytosol. ATP:UMP phosphotransferase (EC 2.7.4.14, 2.7.4.22, 2.7.4.4), encoded by 1423738_._3_._peg_._267 or 1423738_._3_._peg_._1004.
- ATP + Uridine <-> ADP + H+ + UMP in the cytosol. ATP:uridine 5'-phosphotransferase (EC 2.7.1.48), encoded by 1423738_._3_._peg_._971.
- ITP + Uridine <-> H+ + IDP + UMP in the cytosol. ITP:uridine 5'-phosphotransferase (EC 2.7.1.48), encoded by 1423738_._3_._peg_._971.
- ITP + Cytidine <-> CMP + H+ + IDP in the cytosol. ITP:cytidine 5'-phosphotransferase (EC 2.7.1.48), encoded by 1423738_._3_._peg_._1366.
- H2O + S-Dihydroorotate <-> H+ + N-Carbamoyl-L-aspartate in the cytosol. (S)-Dihydroorotate amidohydrolase (EC 3.5.2.3), encoded by 1423738_._3_._peg_._1305.
- GTP + Cytidine <-> GDP + CMP + H+ in the cytosol. GTP:cytidine 5'-phosphotransferase (EC 2.7.1.-, 2.7.1.48), encoded by 1423738_._3_._peg_._971.
- H2O + 2',3'-Cyclic CMP -> H+ + 3'-CMP in the cytosol. 2',3'-Cyclic CMP 3'-nucleotidohydrolase (EC 3.1.4.16), encoded by 1423738_._3_._peg_._1348.
- H2O + 2',3'-Cyclic UMP -> H+ + 3'-UMP in the cytosol. 2',3'-Cyclic UMP 3'-nucleotidohydrolase (EC 3.1.4.16), encoded by 1423738_._3_._peg_._1348.
- H2O + ATP + L-Glutamine + UTP -> ADP + Phosphate + L-Glutamate + CTP + 2 H+ in the cytosol. UTP:L-glutamine amido-ligase (ADP-forming) (EC 6.3.4.2), encoded by 1423738_._3_._peg_._485.
- ATP + NH3 + UTP <-> ADP + Phosphate + CTP + 2 H+ in the cytosol. UTP:ammonia ligase(ADP-forming) (EC 6.3.4.2), encoded by 1423738_._3_._peg_._485.
- H2O + 2 ATP + L-Glutamine + H2CO3 -> 2 ADP + Phosphate + L-Glutamate + 2 H+ + Carbamoylphosphate in the cytosol. hydrogen-carbonate:L-glutamine amido-ligase (ADP-forming, carbamate-phosphorylating) (EC 6.3.5.5), encoded by (1423738_._3_._peg_._1306 or 1423738_._3_._peg_._1426) and (1423738_._3_._peg_._1307 or 1423738_._3_._peg_._1425).
- L-Aspartate + Carbamoylphosphate -> Phosphate + H+ + N-Carbamoyl-L-aspartate in the cytosol. Carbamoyl-phosphate:L-aspartate carbamoyltransferase (EC 2.1.3.2), encoded by 1423738_._3_._peg_._1304.
- ATP + Cytidine <-> ADP + CMP + H+ in the cytosol. ATP:cytidine 5'-phosphotransferase (EC 2.7.1.-, 2.7.1.213, 2.7.1.48), encoded by 1423738_._3_._peg_._971.
- UTP + Cytidine <-> UDP + CMP + H+ in the cytosol. UTP:cytidine 5'-phosphotransferase (EC 2.7.1.48), encoded by 1423738_._3_._peg_._971.
- H2O + H+ + Deoxycytidine -> NH3 + Deoxyuridine in the cytosol. Deoxycytidine aminohydrolase (EC 3.5.4.14, 3.5.4.5), encoded by 1423738_._3_._peg_._1504 or 1423738_._3_._peg_._996.
- Phosphate + Deoxyuridine <-> Uracil + deoxyribose-1-phosphate in the cytosol. deoxyuridine:orthophosphate 2-deoxy-D-ribosyltransferase (EC 2.4.2.1, 2.4.2.23, 2.4.2.3), encoded by 1423738_._3_._peg_._453 or 1423738_._3_._peg_._374.
- Uracil + ribose-5-phosphate -> H2O + Pseudouridine 5'-phosphate in the cytosol. uracil hydro-lyase (adding D-ribose 5-phosphate;pseudouridine-5'-phosphate-forming) (EC 3.2.-.-, 4.2.1.70), encoded by (1423738_._3_._peg_._1430 or 1423738_._3_._peg_._338) and 1423738_._3_._peg_._1360 and 1423738_._3_._peg_._551.
- Uracil + PRPP -> PPi + H+ + UMP in the cytosol. UMP:diphosphate phospho-alpha-D-ribosyltransferase (EC 2.4.2.9), encoded by (1423738_._3_._peg_._1303 or 1423738_._3_._peg_._1428) and 1423738_._3_._peg_._579.
- Phosphate + Uridine <-> Uracil + Ribose 1-phosphate in the cytosol. Uridine:phosphate alpha-D-ribosyltransferase (EC 2.4.2.2, 2.4.2.3), encoded by 1423738_._3_._peg_._374.
- Phosphate + Cytidine <-> Cytosine + Ribose 1-phosphate in the cytosol. Cytidine:orthophosphate alpha-D-ribosyltransferase (EC 2.4.2.2), encoded by 1423738_._3_._peg_._374.
- H2O + H+ + Cytidine -> NH3 + Uridine in the cytosol. Cytidine aminohydrolase (EC 3.5.4.5), encoded by 1423738_._3_._peg_._1504 or 1423738_._3_._peg_._996.

Subsystem: Pyrimidine metabolism